Generated from BioCyc Pathway/Genome Database (SystemsBioinformatics/pub-data): PWY-6387, PEPTIDOGLYCANSYN-PWY
Organism: Pseudomonas putida KT2440
8 reactions and 10 genes.

1. Phosphoenolpyruvate:UDP-N-acetyl-D-glucosamine, EC 2.5.1.7
   phosphoenolpyruvate + UDP-N-acetyl-alpha-D-glucosamine -> UDP-N-acetyl-alpha-D-glucosamine-enolpyruvate + phosphate  (CCO-CYTOSOL)
   Genes: PP_0964
   Note: BIOCYC: UDPNACETYLGLUCOSAMENOLPYRTRANS-RXN

2. UDP-N-acetylmuramate:NADP+ oxidoreductase, EC 1.3.1.98
   UDP-N-acetyl-alpha-D-glucosamine-enolpyruvate + NADPH + H+ -> UDP-N-acetyl-alpha-D-muramate + NADP+  (CCO-CYTOSOL)
   Genes: PP_1904
   Note: BIOCYC: UDPNACETYLMURAMATEDEHYDROG-RXN

3. UDP-N-acetylmuramate:L-alanine ligase (ADP-forming), EC 6.3.2.8
   UDP-N-acetyl-alpha-D-muramate + L-alanine + ATP -> UDP-N-acetyl-alpha-D-muramoyl-L-alanine + phosphate + ADP + H+  (CCO-CYTOSOL)
   Genes: PP_1338
   Note: BIOCYC: UDP-NACMUR-ALA-LIG-RXN

4. UDP-N-acetylmuramoyl-L-alanine:D-glutamate ligase(ADP-forming), EC 6.3.2.9
   UDP-N-acetyl-alpha-D-muramoyl-L-alanine + D-glutamate + ATP -> UDP-N-acetyl-alpha-D-muramoyl-L-alanyl-D-glutamate + phosphate + ADP + H+  (CCO-CYTOSOL)
   Genes: PP_1335
   Note: BIOCYC: UDP-NACMURALA-GLU-LIG-RXN

5. UDP-N-acetylmuramoyl-L-alanyl-D-glutamate:meso-2,6-, EC 6.3.2.13
   UDP-N-acetyl-alpha-D-muramoyl-L-alanyl-D-glutamate + meso-diaminopimelate + ATP -> UDP-N-acetyl-alpha-D-muramoyl-L-alanyl-gamma-D-glutamyl-meso-2,6-diaminopimelate + phosphate + ADP + H+  (CCO-CYTOSOL)
   Genes: PP_1332
   Note: BIOCYC: UDP-NACMURALGLDAPLIG-RXN

6. UDP-N-acetylmuramoyl-L-alanyl-D-glutamyl-meso-2,6-, EC 6.3.2.10
   UDP-N-acetyl-alpha-D-muramoyl-L-alanyl-gamma-D-glutamyl-meso-2,6-diaminopimelate + D-alanyl-D-alanine + ATP -> UDP-N-acetyl-alpha-D-muramoyl-L-alanyl-gamma-D-glutamyl-meso-2,6-diaminopimeloyl-D-alanyl-D-alanine + phosphate + ADP + H+  (CCO-CYTOSOL)
   Genes: PP_1333
   Note: BIOCYC: UDP-NACMURALGLDAPAALIG-RXN

7. D-AlanineD-Alanine ligase (ADP-forming), EC 6.3.2.4
   2 D-alanine + ATP -> D-alanyl-D-alanine + phosphate + ADP + H+  (CCO-CYTOSOL)
   Genes: (PP_1339) or (PP_4346) or (PP_5673)
   Note: BIOCYC: DALADALALIG-RXN

8. L-Glutamate racemase, EC 5.1.1.3
   L-glutamate -> D-glutamate  (CCO-CYTOSOL)
   Genes: PP_0736
   Note: BIOCYC: GLUTRACE-RXN